Carotenoid metabolism in an organism or community that the file does not name
Subsystem of Model Exported from COBRA Toolbox (emilpaulitz/PCM), a genome-scale metabolic model of an organism or community that the file does not name. It holds 69 reactions and 12 genes.

1. geranylgeranyl-diphosphate:geranylgeranyl-diphosphate geranylgeranyltransferase (prephytoene-diphosphate-forming); 2.5.2.32, EC 2.5.1.32, 2.5.1.148
   2 Geranylgeranyl_diphosphate + 208.583 prot_G01347 => Diphosphate, Pyrophosphate + Prephytoene diphosphate  (chloroplast)
   Genes: ATTanz_1_5G24810

2. geranylgeranyl-diphosphate:geranylgeranyl-diphosphate geranylgeranyltransferase (prephytoene-diphosphate-forming); 2.5.2.32 (reversible), EC 2.5.1.32, 2.5.1.148
   Diphosphate, Pyrophosphate + Prephytoene diphosphate + 208.583 prot_G01347 => 2 Geranylgeranyl_diphosphate  (chloroplast)
   Genes: ATTanz_1_5G24810

3. prephytoene diphosphate:geranylgeranyl-diphosphate geranylgeranyltransferase; 2.5.2.32 (reversible), EC 2.5.1.32
   Diphosphate, Pyrophosphate + 15-cis-Phytoene + 248.688 prot_P37271 => Prephytoene diphosphate  (chloroplast)
   Genes: At5g17230

4. prephytoene diphosphate:geranylgeranyl-diphosphate geranylgeranyltransferase; 2.5.2.32, EC 2.5.1.32
   Prephytoene diphosphate + 248.688 prot_P37271 => Diphosphate, Pyrophosphate + 15-cis-Phytoene  (chloroplast)
   Genes: At5g17230

5. 15-cis-phytoene:plastoquinone oxidoreductase, EC 1.3.5.5
   15-cis-Phytoene + 2 Plastoquinone-9 + 0.330426 prot_G00971 => 2 Plastoquinol-9 + 9,15,9'-tricis-zeta-Carotene  (chloroplast)
   Genes: ATTanz_1_4G21280

6. 9,15,9'-tricis-zeta-carotene cis-trans-isomerase, EC 5.2.1.12
   9,15,9'-tricis-zeta-Carotene + 1.42176 prot_Q9SAC0 => 9,9'-dicis-zeta-Carotene  (chloroplast)
   Genes: At1g10830

7. 9,15,9'-tricis-zeta-carotene cis-trans-isomerase (reversible), EC 5.2.1.12
   9,9'-dicis-zeta-Carotene + 1.42176 prot_Q9SAC0 => 9,15,9'-tricis-zeta-Carotene  (chloroplast)
   Genes: At1g10830

8. 15-cis-phytoene:plastoquinone oxidoreductase, EC 1.3.5.5
   15-cis-Phytoene + Plastoquinone-9 + 0.330426 prot_G00971 => Plastoquinol-9 + 15,9'-dicis-Phytofluene  (chloroplast)
   Genes: ATTanz_1_4G21280

9. 15,9'-dicis-phytofluene:plastoquinone oxidoreductase, EC 1.3.5.5
   Plastoquinone-9 + 15,9'-dicis-Phytofluene + 0.264791 prot_G00971 => Plastoquinol-9 + 9,15,9'-tricis-zeta-Carotene  (chloroplast)
   Genes: ATTanz_1_4G21280

10. prephytoene diphosphate:geranylgeranyl-diphosphate geranylgeranyltransferase; 2.5.2.32, EC 2.5.1.32
   Prephytoene diphosphate + 208.583 prot_G01347 => Diphosphate, Pyrophosphate + all-trans-Phytoene  (chloroplast)
   Genes: ATTanz_1_5G24810

11. 15-cis-phytoene:plastoquinone oxidoreductase, EC 1.3.5.5
   all-trans-Phytoene + Nicotinamide adenine dinucleotide + 0.330426 prot_G00971 => Nicotinamide adenine dinucleotide - reduced + H+, proton + all-trans-Phytofluene  (chloroplast)
   Genes: ATTanz_1_4G21280

12. zeta-Carotene, hydrogen-donor:oxygen oxidoreductase, EC 1.3.5.6, 1.3.99.30
   Nicotinamide adenine dinucleotide - reduced + O2, oxygen + H+, proton + all-trans-zeta-Carotene + 0.447034 prot_standard => 2 H2O, water + all-trans-Neurosporene + Nicotinamide adenine dinucleotide  (chloroplast)

13. (reversible)
   2 H2O, water + 2 delta-Carotene + 0.447034 prot_standard => O2, oxygen + 2 alpha-Zeacarotene  (chloroplast)
   Note: GPR unknown but connects the carotenoid metabolism

14. Neurosporene, hydrogen-donor:oxygen oxidoreductase, EC 1.3.5.6, 1.3.99.30
   Nicotinamide adenine dinucleotide - reduced + O2, oxygen + H+, proton + all-trans-Neurosporene + 0.447034 prot_standard => 2 H2O, water + Lycopene + Nicotinamide adenine dinucleotide  (chloroplast)

15. alpha-carotene,reduced ferredoxin [iron-sulfur] cluster:oxygen 3-oxidoreductase (reversible), EC 1.14.15.24
   H2O, water + 2 Oxidized ferredoxin + Zeinoxanthin + 19.7299 prot_G01058 => O2, oxygen + 2 H+, proton + 2 Reduced ferredoxin + alpha-Carotene  (chloroplast)
   Genes: ATTanz_1_4G32680

16. zeaxanthin,NADH:oxygen oxidoreductase, EC 1.14.15.21
   O2, oxygen + 2 H+, proton + 2 Reduced ferredoxin + Zeaxanthin + 1.8113 prot_G01546 => H2O, water + 2 Oxidized ferredoxin + Antheraxanthin  (chloroplast)
   Genes: ATTanz_1_5G66540

17. alpha-carotene,reduced ferredoxin [iron-sulfur] cluster:oxygen 3-oxidoreductase (reversible), EC 1.14.15.24
   H2O, water + 2 Oxidized ferredoxin + Zeinoxanthin + 0.468497 prot_G01246 => O2, oxygen + 2 H+, proton + 2 Reduced ferredoxin + alpha-Carotene  (chloroplast)
   Genes: ATTanz_1_5G52350

18. zeaxanthin,NADH:oxygen oxidoreductase, EC 1.14.15.21
   O2, oxygen + 2 H+, proton + 2 Reduced ferredoxin + Antheraxanthin + 1.53414 prot_G01546 => H2O, water + 2 Oxidized ferredoxin + Violaxanthin  (chloroplast)
   Genes: ATTanz_1_5G66540

19. zeinoxanthin,[reduced NADPH---hemoprotein reductase]:oxygen oxidoreductase (3-hydroxylating) (reversible), EC 1.14.14.158
   H2O, water + [Oxidized NADPH---hemoprotein reductase] + Lutein + 8.69093 prot_G00912 => O2, oxygen + H+, proton + [Reduced NADPH---hemoprotein reductase] + Zeinoxanthin  (chloroplast)
   Genes: ATTanz_1_3G48820

20. rxn04770
   O2, oxygen + 2 alpha-Zeacarotene + 0.447034 prot_standard => 2 H2O, water + 2 delta-Carotene  (chloroplast)
   Note: GPR unknown but connects the carotenoid metabolism

21. echinenone,reduced ferredoxin [iron-sulfur] cluster:oxygen 3-oxidoreductase (reversible), EC 1.14.15.24
   H2O, water + 2 Oxidized ferredoxin + 3'-Hydroxyechinenone + 22.1477 prot_G01058 => O2, oxygen + 2 H+, proton + 2 Reduced ferredoxin + Echinenone  (chloroplast)
   Genes: ATTanz_1_4G32680

22. alpha-carotene,reduced ferredoxin [iron-sulfur] cluster:oxygen 3-oxidoreductase, EC 1.14.15.24
   O2, oxygen + 2 H+, proton + 2 Reduced ferredoxin + alpha-Carotene + 21.3276 prot_G01058 => H2O, water + 2 Oxidized ferredoxin + Zeinoxanthin  (chloroplast)
   Genes: ATTanz_1_4G32680

23. echinenone,reduced ferredoxin [iron-sulfur] cluster:oxygen 3-oxidoreductase (reversible), EC 1.14.15.24
   H2O, water + 2 Oxidized ferredoxin + 3'-Hydroxyechinenone + 0.496588 prot_G01246 => O2, oxygen + 2 H+, proton + 2 Reduced ferredoxin + Echinenone  (chloroplast)
   Genes: ATTanz_1_5G52350

24. alpha-carotene,reduced ferredoxin [iron-sulfur] cluster:oxygen 3-oxidoreductase, EC 1.14.15.24
   O2, oxygen + 2 H+, proton + 2 Reduced ferredoxin + alpha-Carotene + 0.488062 prot_G01246 => H2O, water + 2 Oxidized ferredoxin + Zeinoxanthin  (chloroplast)
   Genes: ATTanz_1_5G52350

25. echinenone,reduced ferredoxin [iron-sulfur] cluster:oxygen 3-oxidoreductase (reversible), EC 1.14.15.24
   H2O, water + 2 Oxidized ferredoxin + 3-Hydroxyechinenone + 22.0016 prot_G01058 => O2, oxygen + 2 H+, proton + 2 Reduced ferredoxin + Echinenone  (chloroplast)
   Genes: ATTanz_1_4G32680

26. zeinoxanthin,[reduced NADPH---hemoprotein reductase]:oxygen oxidoreductase (3-hydroxylating), EC 1.14.14.158
   O2, oxygen + H+, proton + [Reduced NADPH---hemoprotein reductase] + Zeinoxanthin + 17.8063 prot_G00912 => H2O, water + [Oxidized NADPH---hemoprotein reductase] + Lutein  (chloroplast)
   Genes: ATTanz_1_3G48820

27. echinenone,reduced ferredoxin [iron-sulfur] cluster:oxygen 3-oxidoreductase (reversible), EC 1.14.15.24
   H2O, water + 2 Oxidized ferredoxin + 3-Hydroxyechinenone + 0.534496 prot_G01246 => O2, oxygen + 2 H+, proton + 2 Reduced ferredoxin + Echinenone  (chloroplast)
   Genes: ATTanz_1_5G52350

28. beta-carotene,reduced ferredoxin [iron-sulfur] cluster:oxygen 3-oxidoreductase, EC 1.14.15.24
   O2, oxygen + 2 H+, proton + 2 Reduced ferredoxin + beta-Carotene + 24.5069 prot_G01058 => H2O, water + 2 Oxidized ferredoxin + beta-Cryptoxanthin  (chloroplast)
   Genes: ATTanz_1_4G32680

29. 3'-hydroxyechinenone,reduced ferredoxin [iron-sulfur] cluster:oxygen 3-oxidoreductase (reversible), EC 1.14.15.24
   H2O, water + 2 Oxidized ferredoxin + Adonixanthin + 20.1469 prot_G01058 => O2, oxygen + 2 H+, proton + 2 Reduced ferredoxin + 3'-Hydroxyechinenone  (chloroplast)
   Genes: ATTanz_1_4G32680

30. beta-carotene,reduced ferredoxin [iron-sulfur] cluster:oxygen 3-oxidoreductase, EC 1.14.15.24
   O2, oxygen + 2 H+, proton + 2 Reduced ferredoxin + beta-Carotene + 0.761142 prot_G01246 => H2O, water + 2 Oxidized ferredoxin + beta-Cryptoxanthin  (chloroplast)
   Genes: ATTanz_1_5G52350

31. 3'-hydroxyechinenone,reduced ferredoxin [iron-sulfur] cluster:oxygen 3-oxidoreductase (reversible), EC 1.14.15.24
   H2O, water + 2 Oxidized ferredoxin + Adonixanthin + 0.511685 prot_G01246 => O2, oxygen + 2 H+, proton + 2 Reduced ferredoxin + 3'-Hydroxyechinenone  (chloroplast)
   Genes: ATTanz_1_5G52350

32. beta-cryptoxanthin,reduced ferredoxin [iron-sulfur] cluster:oxygen 3-oxidoreductase, EC 1.14.15.24
   O2, oxygen + 2 H+, proton + 2 Reduced ferredoxin + beta-Cryptoxanthin + 21.7211 prot_G01058 => H2O, water + 2 Oxidized ferredoxin + Zeaxanthin  (chloroplast)
   Genes: ATTanz_1_4G32680

33. 3-hydroxyechinenone,reduced ferredoxin [iron-sulfur] cluster:oxygen 3-oxidoreductase (reversible), EC 1.14.15.24
   H2O, water + 2 Oxidized ferredoxin + Adonixanthin + 20.1469 prot_G01058 => O2, oxygen + 2 H+, proton + 2 Reduced ferredoxin + 3-Hydroxyechinenone  (chloroplast)
   Genes: ATTanz_1_4G32680

34. beta-cryptoxanthin,reduced ferredoxin [iron-sulfur] cluster:oxygen 3-oxidoreductase, EC 1.14.15.24
   O2, oxygen + 2 H+, proton + 2 Reduced ferredoxin + beta-Cryptoxanthin + 0.554046 prot_G01246 => H2O, water + 2 Oxidized ferredoxin + Zeaxanthin  (chloroplast)
   Genes: ATTanz_1_5G52350

35. 3-hydroxyechinenone,reduced ferredoxin [iron-sulfur] cluster:oxygen 3-oxidoreductase (reversible), EC 1.14.15.24
   H2O, water + 2 Oxidized ferredoxin + Adonixanthin + 0.511685 prot_G01246 => O2, oxygen + 2 H+, proton + 2 Reduced ferredoxin + 3-Hydroxyechinenone  (chloroplast)
   Genes: ATTanz_1_5G52350

36. echinenone,reduced ferredoxin [iron-sulfur] cluster:oxygen 3-oxidoreductase, EC 1.14.15.24
   O2, oxygen + 2 H+, proton + 2 Reduced ferredoxin + Echinenone + 24.3652 prot_G01058 => H2O, water + 2 Oxidized ferredoxin + 3'-Hydroxyechinenone  (chloroplast)
   Genes: ATTanz_1_4G32680

37. alpha-carotene,[reduced NADPH---hemoprotein reductase]:oxygen oxidoreductase (3-hydroxylating) (reversible), EC 1.14.14.158
   H2O, water + [Oxidized NADPH---hemoprotein reductase] + alpha-Cryptoxanthin + 6.05567 prot_G00912 => O2, oxygen + H+, proton + [Reduced NADPH---hemoprotein reductase] + alpha-Carotene  (chloroplast)
   Genes: ATTanz_1_3G48820

38. echinenone,reduced ferredoxin [iron-sulfur] cluster:oxygen 3-oxidoreductase, EC 1.14.15.24
   O2, oxygen + 2 H+, proton + 2 Reduced ferredoxin + Echinenone + 0.523685 prot_G01246 => H2O, water + 2 Oxidized ferredoxin + 3'-Hydroxyechinenone  (chloroplast)
   Genes: ATTanz_1_5G52350

39. alpha-cryptoxanthin,reduced ferredoxin [iron-sulfur] cluster:oxygen 3-oxidoreductase (reversible), EC 1.14.15.24
   H2O, water + 2 Oxidized ferredoxin + Lutein + 20.1571 prot_G01058 => O2, oxygen + 2 H+, proton + 2 Reduced ferredoxin + alpha-Cryptoxanthin  (chloroplast)
   Genes: ATTanz_1_4G32680

40. echinenone,reduced ferredoxin [iron-sulfur] cluster:oxygen 3-oxidoreductase, EC 1.14.15.24
   O2, oxygen + 2 H+, proton + 2 Reduced ferredoxin + Echinenone + 24.3652 prot_G01058 => H2O, water + 2 Oxidized ferredoxin + 3-Hydroxyechinenone  (chloroplast)
   Genes: ATTanz_1_4G32680

41. alpha-cryptoxanthin,reduced ferredoxin [iron-sulfur] cluster:oxygen 3-oxidoreductase (reversible), EC 1.14.15.24
   H2O, water + 2 Oxidized ferredoxin + Lutein + 0.438372 prot_G01246 => O2, oxygen + 2 H+, proton + 2 Reduced ferredoxin + alpha-Cryptoxanthin  (chloroplast)
   Genes: ATTanz_1_5G52350

42. echinenone,reduced ferredoxin [iron-sulfur] cluster:oxygen 3-oxidoreductase, EC 1.14.15.24
   O2, oxygen + 2 H+, proton + 2 Reduced ferredoxin + Echinenone + 0.523685 prot_G01246 => H2O, water + 2 Oxidized ferredoxin + 3-Hydroxyechinenone  (chloroplast)
   Genes: ATTanz_1_5G52350

43. 3-hydroxyechinenone,reduced ferredoxin [iron-sulfur] cluster:oxygen 3-oxidoreductase, EC 1.14.15.24
   O2, oxygen + 2 H+, proton + 2 Reduced ferredoxin + 3-Hydroxyechinenone + 22.0016 prot_G01058 => H2O, water + 2 Oxidized ferredoxin + Adonixanthin  (chloroplast)
   Genes: ATTanz_1_4G32680

44. 3-hydroxyechinenone,reduced ferredoxin [iron-sulfur] cluster:oxygen 3-oxidoreductase, EC 1.14.15.24
   O2, oxygen + 2 H+, proton + 2 Reduced ferredoxin + 3-Hydroxyechinenone + 0.534496 prot_G01246 => H2O, water + 2 Oxidized ferredoxin + Adonixanthin  (chloroplast)
   Genes: ATTanz_1_5G52350

45. 3'-hydroxyechinenone,reduced ferredoxin [iron-sulfur] cluster:oxygen 3-oxidoreductase, EC 1.14.15.24
   O2, oxygen + 2 H+, proton + 2 Reduced ferredoxin + 3'-Hydroxyechinenone + 22.1477 prot_G01058 => H2O, water + 2 Oxidized ferredoxin + Adonixanthin  (chloroplast)
   Genes: ATTanz_1_4G32680

46. 3'-hydroxyechinenone,reduced ferredoxin [iron-sulfur] cluster:oxygen 3-oxidoreductase, EC 1.14.15.24
   O2, oxygen + 2 H+, proton + 2 Reduced ferredoxin + 3'-Hydroxyechinenone + 0.496588 prot_G01246 => H2O, water + 2 Oxidized ferredoxin + Adonixanthin  (chloroplast)
   Genes: ATTanz_1_5G52350

47. alpha-carotene,[reduced NADPH---hemoprotein reductase]:oxygen oxidoreductase (3-hydroxylating), EC 1.14.14.158
   O2, oxygen + H+, proton + [Reduced NADPH---hemoprotein reductase] + alpha-Carotene + 42.3588 prot_G00912 => H2O, water + [Oxidized NADPH---hemoprotein reductase] + alpha-Cryptoxanthin  (chloroplast)
   Genes: ATTanz_1_3G48820

48. cytochrome P-450 reductase, EC 1.6.2.4
   Nicotinamide adenine dinucleotide phosphate - reduced + [Oxidized NADPH---hemoprotein reductase] + 0.447034 prot_standard => Nicotinamide adenine dinucleotide phosphate + [Reduced NADPH---hemoprotein reductase]  (chloroplast)
   Note: Probably in the ER; noother way to reduce this compound was found

49. cytochrome P-450 reductase (reversible), EC 1.6.2.4
   Nicotinamide adenine dinucleotide phosphate + [Reduced NADPH---hemoprotein reductase] + 0.447034 prot_standard => Nicotinamide adenine dinucleotide phosphate - reduced + [Oxidized NADPH---hemoprotein reductase]  (chloroplast)
   Note: Probably in the ER; noother way to reduce this compound was found

50. alpha-cryptoxanthin,reduced ferredoxin [iron-sulfur] cluster:oxygen 3-oxidoreductase, EC 1.14.15.24
   O2, oxygen + 2 H+, proton + 2 Reduced ferredoxin + alpha-Cryptoxanthin + 0.121309 prot_G01058 => H2O, water + 2 Oxidized ferredoxin + Lutein  (chloroplast)
   Genes: ATTanz_1_4G32680

51. alpha-cryptoxanthin,reduced ferredoxin [iron-sulfur] cluster:oxygen 3-oxidoreductase, EC 1.14.15.24
   O2, oxygen + 2 H+, proton + 2 Reduced ferredoxin + alpha-Cryptoxanthin + 0.118657 prot_G01246 => H2O, water + 2 Oxidized ferredoxin + Lutein  (chloroplast)
   Genes: ATTanz_1_5G52350

52. beta-carotene,reduced ferredoxin [iron-sulfur] cluster:oxygen 3-oxidoreductase, EC 1.14.15.24
   2 O2, oxygen + 4 H+, proton + 4 Reduced ferredoxin + beta-Carotene + 24.5069 prot_G01058 => 2 H2O, water + 4 Oxidized ferredoxin + Zeaxanthin  (chloroplast)
   Genes: ATTanz_1_4G32680

53. zeaxanthin,NADH:oxygen oxidoreductase, EC 1.14.15.21
   2 O2, oxygen + 4 H+, proton + 4 Reduced ferredoxin + Zeaxanthin + 1.8113 prot_G01546 => 2 H2O, water + 4 Oxidized ferredoxin + Violaxanthin  (chloroplast)
   Genes: ATTanz_1_5G66540

54. violaxanthin:ascorbate oxidoreductase, EC 1.23.5.1
   Ascorbate + Violaxanthin + 0.0132402 prot_G00115 => H2O, water + Dehydroascorbate + Antheraxanthin  (chloroplast)
   Genes: ATTanz_1_1G17390

55. antheraxanthin:ascorbate oxidoreductase, EC 1.23.5.1
   Ascorbate + Antheraxanthin + 0.0132402 prot_G00115 => H2O, water + Dehydroascorbate + Zeaxanthin  (chloroplast)
   Genes: ATTanz_1_1G17390

56. beta-carotene,reduced ferredoxin [iron-sulfur] cluster:oxygen 3-oxidoreductase, EC 1.14.15.24
   2 O2, oxygen + 4 H+, proton + 4 Reduced ferredoxin + beta-Carotene + 0.761142 prot_G01246 => 2 H2O, water + 4 Oxidized ferredoxin + Zeaxanthin  (chloroplast)
   Genes: ATTanz_1_5G52350

57. carotenoid beta-end group lyase (decyclizing); 5.5.1.19
   delta-Carotene + 0.447034 prot_standard => alpha-Carotene  (chloroplast)

58. carotenoid psi-end group lyase (decyclizing); 5.5.1.18
   delta-Carotene + 1.45721 prot_Q38932 => epsilon-Carotene  (chloroplast)
   Genes: At5g57030

59. carotenoid psi-end group lyase (decyclizing); 5.5.1.18 (reversible)
   epsilon-Carotene + 2.03112 prot_Q38932 => delta-Carotene  (chloroplast)
   Genes: At5g57030

60. carotenoid beta-end group lyase (decyclizing), EC 5.5.1.19
   Lycopene + 0.447034 prot_standard => gamma-carotene  (chloroplast)

61. carotenoid beta-end group lyase (decyclizing), EC 5.5.1.19
   gamma-carotene + 0.447034 prot_standard => beta-Carotene  (chloroplast)

62. carotenoid psi-end group lyase (decyclizing); 5.5.1.18
   Lycopene + 1.15228 prot_G01530 => delta-Carotene  (chloroplast)
   Genes: ATTanz_1_5G56600

63. carotenoid psi-end group lyase (decyclizing); 5.5.1.18 (reversible)
   alpha-Zeacarotene + 1.67564 prot_Q38932 => all-trans-Neurosporene  (chloroplast)
   Genes: At5g57030

64. carotenoid beta-end group lyase (decyclizing); 5.5.1.19
   all-trans-Neurosporene + 61.163 prot_Q38933 => beta-Zeacarotene  (chloroplast)
   Genes: At3g10230

65. carotenoid beta-end group lyase (decyclizing); 5.5.1.19 (reversible)
   beta-Zeacarotene + 61.163 prot_Q38933 => all-trans-Neurosporene  (chloroplast)
   Genes: At3g10230

66. carotenoid psi-end group lyase (decyclizing); 5.5.1.18
   all-trans-Neurosporene + 1.15084 prot_Q38932 => alpha-Zeacarotene  (chloroplast)
   Genes: At5g57030

67. carotenoid beta-end group lyase (decyclizing); 5.5.1.19
   beta-Zeacarotene + 61.163 prot_Q38933 => 7,8-Dihydro-beta-carotene  (chloroplast)
   Genes: At3g10230

68. carotenoid beta-end group lyase (decyclizing); 5.5.1.19 (reversible)
   7,8-Dihydro-beta-carotene + 61.163 prot_Q38933 => beta-Zeacarotene  (chloroplast)
   Genes: At3g10230

69. 15-cis-phytoene:acceptor oxidoreductase, EC 1.3.5.5, 1.3.99.30
   all-trans-Phytofluene + Nicotinamide adenine dinucleotide + 0.264791 prot_G00971 => Nicotinamide adenine dinucleotide - reduced + H+, proton + all-trans-zeta-Carotene  (chloroplast)
   Genes: ATTanz_1_4G21280